Bile acid metabolism in Bacillus mycoides VDM019
Subsystem of AGORA2 Bacillus mycoides VDM019, a genome-scale metabolic model of Bacillus mycoides VDM019, version 2.01. It holds 4 reactions and 32 genes.

reaction | equation | compartment | EC | gene rule | PMID
7alpha,12alpha-dihydroxy-3-oxochol-4-enoate hydro-lyase | 7alpha,12alpha-Dihydroxy-3-oxochol-4-enoate ⇌ H2O + 12alpha-Hydroxy-3-oxochola-4,6-dienoate | cytosol | - | WP_016127684.1 | -
Glycodeoxycholate hydrolysis by bile salt hydrolase (EC 3.5.1.24) | Glycodeoxycholic Acid + H2O → deoxycholic acid + Glycine + H+ | extracellular space | - | IKK_RS26820 or WP_002015615.1 or IKK_RS10765 or IKK_RS16795 or IKK_RS25185 or WP_016126852.1 or WP_002185130.1 or WP_003188627.1 or WP_002085541.1 or IKK_RS04605 or WP_002146292.1 or WP_002167815.1 or IKK_RS26705 or IKK_RS24995 or WP_003188625.1 or WP_002011791.1 or IKK_RS14095 or WP_033713901.1 or IKK_RS22015 or WP_002187256.1 or WP_016127944.1 or IKK_RS09800 or IKK_RS03810 or WP_016126882.1 or IKK_RS09510 or WP_016127665.1 or WP_002187105.1 or IKK_RS16610 or WP_016127672.1 | -
rxn03289 | 3alpha,7alpha,12alpha,24-Tetrahydroxy-5beta-cholestanoyl-CoA + NAD+ ⇌ 3alpha,7alpha,12alpha-trihydroxy-24-oxo-5beta-cholestan-26-oyl-CoA(4-) + H+ + NADH | cytosol | - | IKK_RS26070 or WP_002184714.1 | -
Taurodeoxycholate hydrolysis by bile salt hydrolase (EC 3.5.1.24) | H2O + Taurodeoxycholic acid → deoxycholic acid + Taurine | extracellular space | - | WP_002187105.1 or IKK_RS16610 or WP_016127672.1 or WP_016127665.1 or WP_016126882.1 or IKK_RS09510 or IKK_RS03810 or IKK_RS09800 or WP_016127944.1 or IKK_RS22015 or WP_002187256.1 or WP_003188625.1 or WP_002011791.1 or WP_033713901.1 or IKK_RS14095 or WP_002167815.1 or IKK_RS26705 or IKK_RS24995 or WP_002146292.1 or WP_002085541.1 or IKK_RS04605 or WP_003188627.1 or WP_016126852.1 or WP_002185130.1 or WP_002015615.1 or IKK_RS16795 or IKK_RS10765 or IKK_RS25185 or IKK_RS26820 | -